Squalene and cholesterol synthesis in Staphylococcus aureus subsp aureus DR10
Subsystem of AGORA2 Staphylococcus aureus subsp aureus DR10, a genome-scale metabolic model of Staphylococcus aureus subsp aureus DR10, version 2.01. It holds 5 reactions and 5 genes.

1. Hydroxymethylglutaryl CoA synthase (HMGCOAS), EC 2.3.3.10
   CoA + H+ + Hydroxymethylglutaryl-CoA ⇌ Acetoacetyl-CoA + Acetyl-CoA + H2O  (cytosol)
   Genes: ST398NM02_RS09135

2. Mevalonate Kinase (ATP) Cytosol (MEVK1c)
   ATP + (R)-mevalonate → (R)-5-phosphonatomevalonate(3-) + ADP + H+  (cytosol)
   Genes: ST398NM02_RS15360

3. Phosphomevalonate Kinase, Cytosol (PMEVKc)
   (R)-5-phosphonatomevalonate(3-) + ATP → (R)-5-Diphosphomevalonate + ADP  (cytosol)
   Genes: ST398NM02_RS15350

4. Diphosphomevalonate Decarboxylase, Cytosol (DPMVDc)
   (R)-5-Diphosphomevalonate + ATP → ADP + CO2 + Isopentenyl diphosphate + phosphate  (cytosol)
   Genes: ST398NM02_RS15355

5. Isopentenyl-Diphosphate D-Isomerase (IPDDI), EC 5.3.3.2
   Isopentenyl diphosphate ⇌ Dimethylallyl diphosphate  (cytosol)
   Genes: ST398NM02_RS15755

Genes: ST398NM02_RS15355, ST398NM02_RS09135, ST398NM02_RS15755, ST398NM02_RS15360, ST398NM02_RS15350